AGORA2 Pseudomonas stutzeri T13: Valine, leucine, and isoleucine metabolism
Organism: Pseudomonas stutzeri T13
40 reactions and 39 genes.
Reactions are grouped by the subsystem they have in other AGORA2 strains.

1. 3-hydroxyisobutyryl-CoA hydrolase (3HBCOAHL), EC 3.1.2.4
   (S)-3-Hydroxyisobutyryl-CoA + Water -> 3-hydroxy-2-methylpropanoate + Coenzyme A + proton  (cytoplasm)
   Genes: B319_RS0121625 or B319_RS0118595

2. 3 hydroxyisobutyrate dehydrogenase (HIBD), EC 1.1.1.31
   3-hydroxy-2-methylpropanoate + Nicotinamide adenine dinucleotide -> 2-methyl-3-oxopropanoate + proton + Nicotinamide adenine dinucleotide - reduced  (cytoplasm)
   Genes: B319_RS0121620 or B319_RS0121665 or B319_RS0104580 or B319_RS0104830 or B319_RS0120755 or B319_RS0119560

3. methylmalonate-semialdehyde dehydrogenase (MMSAD1), EC 1.2.1.27
   2-methyl-3-oxopropanoate + Coenzyme A + Nicotinamide adenine dinucleotide -> Carbon dioxide + Nicotinamide adenine dinucleotide - reduced + Propanoyl-CoA  (cytoplasm)
   Genes: B319_RS0121610 or B319_RS0104485

4. acyl-CoA dehydrogenase (Isobutiryl-CoA) (ACOADH2), EC 1.3.8.1
   2 isobutyryl-CoA(4-) + O2 -> 2 2-Methylprop-2-enoyl-CoA + 2 Water  (cytoplasm)
   Genes: B319_RS0121655 or B319_RS0121630 or B319_RS0105645

5. 2-Methylpropanoyl-coa[c]:(acceptor) 2,3-oxidoreductase (IBCOAMPO), EC 1.3.8.1, 1.3.8.7, 1.3.99.12
   Flavin adenine dinucleotide oxidized + isobutyryl-CoA(4-) <-> 2-Methylprop-2-enoyl-CoA + Flavin adenine dinucleotide reduced  (cytoplasm)
   Genes: B319_RS0113215

6. dihydroxy-acid dehydratase (2,3-dihydroxy-3-methylbutanoate) (DHAD1), EC 4.2.1.9
   (R)-2,3-Dihydroxy-3-methylbutanoate -> 3-methyl-2-oxobutanoate + Water  (cytoplasm)
   Genes: 1210443.6.1512.peg

7. 3-methyl-2-oxobutanoate synthase (3MOBS), EC 2.3.3.13, 4.1.3.12
   3-Carboxy-3-hydroxy-4-methylpentanoate + Coenzyme A + proton <-> 3-methyl-2-oxobutanoate + Acetyl-CoA + Water  (cytoplasm)
   Genes: 1210443.6.1949.peg or 1210443.6.2678.peg

8. Valine dehydrogenase (NAD+) (L_VALMOD), EC 1.4.1.23
   Water + Nicotinamide adenine dinucleotide + L-valine <-> 3-methyl-2-oxobutanoate + proton + Nicotinamide adenine dinucleotide - reduced + Ammonium  (cytoplasm)
   Genes: 1210443.6.2369.peg

9. Valine Transaminase (VALTA), EC 2.6.1.42, 2.6.1.6
   2-Oxoglutarate + L-valine <-> 3-methyl-2-oxobutanoate + L-glutamate  (cytoplasm)
   Genes: 1210443.6.394_18.peg

10. Valine-pyruvate aminotransferase, reversible (VPAMTr), EC 2.6.1.66
   Pyruvate + L-valine <-> 3-methyl-2-oxobutanoate + L-alanine  (cytoplasm)
   Genes: 1210443.6.3089.peg

11. Isoleucine Transaminase (ILETA), EC 2.6.1.42
   2-Oxoglutarate + L-isoleucine <-> 3-methyl-2-oxopentanoate + L-glutamate  (cytoplasm)
   Genes: 1210443.6.394_18.peg

12. 2-oxoisovalerate dehydrogenase (acylating; 3-methyl-2-oxopentanoate) (OIVD3), EC 1.2.1.25
   3-methyl-2-oxopentanoate + Coenzyme A + Nicotinamide adenine dinucleotide -> 2-methylbutanoyl-CoA(4-) + Carbon dioxide + Nicotinamide adenine dinucleotide - reduced  (cytoplasm)

13. (S)-2-methylbutanoyl-coa[c]:acceptor 2,3-oxidoreductase (2MECOAOX), EC 1.3.8.1, 1.3.8.7, 1.3.99.12
   2-methylbutanoyl-CoA(4-) + Flavin adenine dinucleotide oxidized <-> 2-methylcrotonoyl-CoA(4-) + Flavin adenine dinucleotide reduced  (cytoplasm)
   Genes: B319_RS0113215

14. (S)-2-methylbutanoyl-CoA:oxygen 2,3-oxidoreductase (ACOAD20), EC 1.3.8.1
   2 2-methylbutanoyl-CoA(4-) + O2 -> 2 2-methylcrotonoyl-CoA(4-) + 2 Water  (cytoplasm)
   Genes: B319_RS0105645 or B319_RS0121630 or B319_RS0121655

15. Leucine Transaminase (LEUTA), EC 2.6.1.42, 2.6.1.6, 2.6.1.67
   2-Oxoglutarate + L-leucine <-> 4-methyl-2-oxopentanoate + L-glutamate  (cytoplasm)
   Genes: 1210443.6.394_18.peg

16. 2-oxoisovalerate dehydrogenase (acylating; 4-methyl-2-oxopentaoate) (OIVD1r), EC 1.2.1.25
   4-methyl-2-oxopentanoate + Coenzyme A + Nicotinamide adenine dinucleotide <-> Carbon dioxide + Isovaleryl-CoA + Nicotinamide adenine dinucleotide - reduced  (cytoplasm)

17. 3-Methylbutanoyl-CoA:(acceptor) 2,3-oxidoreductase (ACOAD8), EC 1.3.8.4
   Flavin adenine dinucleotide oxidized + Isovaleryl-CoA <-> 3-methylbut-2-enoyl-CoA(4-) + Flavin adenine dinucleotide reduced  (cytoplasm)
   Genes: B319_RS0109930

18. Methylcrotonyl-CoA carboxylase (MCCCr), EC 6.4.1.4
   3-methylbut-2-enoyl-CoA(4-) + ATP + Bicarbonate <-> trans-3-methylglutaconyl-CoA(5-) + ADP + proton + hydrogenphosphate  (cytoplasm)
   Genes: B319_RS0109915 or (unknown gene and B319_RS0109925)

19. (S)-3-Hydroxy-3-methylglutaryl-CoA hydro-lyase (MGCOAH), EC 4.2.1.18
   Hydroxymethylglutaryl-CoA <-> trans-3-methylglutaconyl-CoA(5-) + Water  (cytoplasm)
   Genes: B319_RS0109920

20. (2R,3S)-3-methylmalate:NAD+ oxidoreductase (IPMD2)
   D-erythro-3-Methylmalate + Nicotinamide adenine dinucleotide -> 2-Oxobutanoate + Carbon dioxide + Nicotinamide adenine dinucleotide - reduced  (cytoplasm)
   Genes: 1210443.6.4357.peg

21. (S)-2-Aceto-2-hydroxybutanoate pyruvate-lyase (carboxylating) (ACHBPL), EC 2.2.1.6
   2-Oxobutanoate + Hydroxy ethyl Thiamin diphosphate <-> (S)-2-Aceto-2-hydroxybutanoate + Thiamine diphosphate  (cytoplasm)
   Genes: 1210443.6.3120_6.peg or 1210443.6.3121_7.peg

22. (S)-2-Aceto-2-hydroxybutanoate isomerase (2AHBUTI), EC 1.1.1.86, 5.4.99.3
   (S)-2-Aceto-2-hydroxybutanoate <-> (R)-3-Hydroxy-3-methyl-2-oxopentanoate  (cytoplasm)
   Genes: B319_RS0115990

23. (R)-2,3-Dihydroxy-3-methylpentanoate:NADP+ oxidoreductase (23DHMPO), EC 1.1.1.86
   (R)-2,3-Dihydroxy-3-methylpentanoate + Nicotinamide adenine dinucleotide phosphate <-> (R)-3-Hydroxy-3-methyl-2-oxopentanoate + proton + Nicotinamide adenine dinucleotide phosphate - reduced  (cytoplasm)
   Genes: B319_RS0115990

24. ketol-acid reductoisomerase (2-Acetolactate) (KARA2), EC 1.1.1.86
   (S)-2-Aceto-2-hydroxybutanoate + proton + Nicotinamide adenine dinucleotide phosphate - reduced <-> (R)-2,3-Dihydroxy-3-methylpentanoate + Nicotinamide adenine dinucleotide phosphate  (cytoplasm)
   Genes: 1210443.6.3122.peg

25. Dihydroxy-acid dehydratase (2,3-dihydroxy-3-methylpentanoate) (DHAD2), EC 4.2.1.9
   (R)-2,3-Dihydroxy-3-methylpentanoate -> 3-methyl-2-oxopentanoate + Water  (cytoplasm)
   Genes: 1210443.6.1512.peg

26. pyruvatethiamin diphosphate acetaldehydetransferase (ACLS_a), EC 2.2.1.6
   proton + Pyruvate + Thiamine diphosphate -> Carbon dioxide + Hydroxy ethyl Thiamin diphosphate  (cytoplasm)
   Genes: (B319_RS0115980 and B319_RS0115985) or B319_RS0101960

27. 2-Acetolactate pyruvate-lyase (carboxylating) (ACLS_b), EC 2.2.1.6
   (S)-2-Acetolactate + Thiamine diphosphate <-> Hydroxy ethyl Thiamin diphosphate + Pyruvate  (cytoplasm)
   Genes: 1210443.6.3120_6.peg or 1210443.6.3121_7.peg

28. Lipoamide synthase (LPAMS), EC 1.2.4.1
   S-Acetyldihydrolipoamide + Thiamine diphosphate -> Hydroxy ethyl Thiamin diphosphate + lipoamide  (cytoplasm)
   Genes: B319_RS0101960

29. 3-isopropylmalate dehydrogenase (EC 1.1.1.85) (IPMDr)
   3-Carboxy-2-hydroxy-4-methylpentanoate + Nicotinamide adenine dinucleotide <-> 3-Carboxy-4-methyl-2-oxopentanoate + proton + Nicotinamide adenine dinucleotide - reduced  (cytoplasm)
   Genes: 1210443.6.4357.peg

30. 2-Oxo-4-methyl-3-carboxypentanoate decarboxylation (OMCDC), EC 1.1.1.85
   3-Carboxy-4-methyl-2-oxopentanoate + proton -> 4-methyl-2-oxopentanoate + Carbon dioxide  (cytoplasm)

31. 3-isopropylmalate dehydratase (IPPMIa), EC 4.2.1.33
   3-Carboxy-2-hydroxy-4-methylpentanoate <-> 2-Isopropylmaleate + Water  (cytoplasm)
   Genes: 1210443.6.4358_16.peg or 1210443.6.4359_15.peg

32. 2-isopropylmalate hydratase (IPPMIb), EC 4.2.1.33
   2-Isopropylmaleate + Water <-> 3-Carboxy-3-hydroxy-4-methylpentanoate  (cytoplasm)
   Genes: 1210443.6.4358_16.peg or 1210443.6.4359_15.peg

33. ketol-acid reductoisomerase (2,3-dihydroxy-3-methylbutanoate) (KARA1), EC 1.1.1.86
   (R)-2,3-Dihydroxy-3-methylbutanoate + Nicotinamide adenine dinucleotide phosphate <-> (S)-2-Acetolactate + proton + Nicotinamide adenine dinucleotide phosphate - reduced  (cytoplasm)
   Genes: 1210443.6.3122.peg

34. (S)-2-Acetolactate isomerase (ALACI), EC 5.4.99.3, 1.1.1.86
   (S)-2-Acetolactate <-> 2-Oxo-3-hydroxyisovalerate  (cytoplasm)
   Genes: 1210443.6.3122.peg

35. ketol-acid reductoisomerase (2,3-dihydroxy-3-methylbutanoate) (KARA3), EC 1.1.1.86
   (R)-2,3-Dihydroxy-3-methylbutanoate + Nicotinamide adenine dinucleotide phosphate <-> 2-Oxo-3-hydroxyisovalerate + proton + Nicotinamide adenine dinucleotide phosphate - reduced  (cytoplasm)
   Genes: 1210443.6.3122.peg

36. L-leucine:NAD+ oxidoreductase(deaminating) irreversible (LLEUD)
   Water + L-leucine + Nicotinamide adenine dinucleotide -> 4-methyl-2-oxopentanoate + proton + Nicotinamide adenine dinucleotide - reduced + Ammonium  (cytoplasm)
   Genes: 1210443.6.2369.peg

37. ile-L[c]:nad[c]+ oxidoreductase(deaminating) irreversible (L_ILE3MRi)
   Water + L-isoleucine + Nicotinamide adenine dinucleotide -> 3-methyl-2-oxopentanoate + proton + Nicotinamide adenine dinucleotide - reduced + Ammonium  (cytoplasm)
   Genes: 1210443.6.2369.peg

38. 2-Methylacetyl-CoA thiolase (MACCOAT), EC 2.3.1.16
   2-methylacetoacetyl-CoA(4-) + Coenzyme A -> Acetyl-CoA + Propanoyl-CoA  (cytoplasm)
   Genes: B319_RS0104835 or B319_RS0114705 or B319_RS0121660

39. methylmalonate-semialdehyde dehydrogenase (malonic semialdehyde) (MMSAD3), EC 1.2.1.27
   Coenzyme A + 3-oxopropanoate + Nicotinamide adenine dinucleotide -> Acetyl-CoA + Carbon dioxide + Nicotinamide adenine dinucleotide - reduced  (cytoplasm)
   Genes: B319_RS0121610 or B319_RS0104485

40. 3-oxoacid CoA-transferase (Succinyl-CoA: acetoacetate) (OCOAT1), EC 2.8.3.5
   Acetoacetate + Succinyl-CoA -> Acetoacetyl-CoA + Succinate  (cytoplasm)
   Genes: B319_RS0109900 or B319_RS0109905